Metabolic pathways - Pectobacterium parmentieri RNS 08-42-1A (part 4 of 9)
KEGG pathway ppar01100
Organism: Pectobacterium parmentieri RNS 08-42-1A (Prokaryotes > Bacteria > Enterobacteria > Pectobacterium)
Genes are placed on KEGG's reference pathway by orthology. The organism may not use every step.

## ADP-LDmanHep biosynthesis, sedoheptulose-7P => ADP-LDmanHep (module M00064, complete in this genome)
Step 2: D-glycero-beta-D-manno-Heptose 7-phosphate <=> D-glycero-beta-D-manno-Heptose 1,7-bisphosphate. ATP + D-glycero-beta-D-manno-Heptose 7-phosphate <=> ADP + D-glycero-beta-D-manno-Heptose 1,7-bisphosphate (R05646, EC 2.7.1.167). Catalysed by D-beta-D-heptose 7-phosphate kinase / D-beta-D-heptose 1-phosphate adenosyltransferase: A8F97_00815.
Step 3: D-glycero-beta-D-manno-Heptose 1,7-bisphosphate <=> D-glycero-beta-D-manno-Heptose 1-phosphate. D-glycero-beta-D-manno-Heptose 1,7-bisphosphate + H2O <=> D-glycero-beta-D-manno-Heptose 1-phosphate + Orthophosphate (R05647, EC 3.1.3.82). Catalysed by D-glycero-D-manno-heptose 1,7-bisphosphate phosphatase: A8F97_01110.
Step 4: D-glycero-beta-D-manno-Heptose 1-phosphate <=> ADP-D-glycero-beta-D-manno-heptose. ATP + D-glycero-beta-D-manno-Heptose 1-phosphate <=> Diphosphate + ADP-D-glycero-beta-D-manno-heptose (R05644, EC 2.7.7.70). Catalysed by D-beta-D-heptose 7-phosphate kinase / D-beta-D-heptose 1-phosphate adenosyltransferase: A8F97_00815.
Step 5: ADP-D-glycero-beta-D-manno-heptose <=> ADP-L-glycero-beta-D-manno-heptose (R05176, EC 5.1.3.20). Catalysed by ADP-L-glycero-D-manno-heptose 6-epimerase: A8F97_19600.

## Histidine degradation, histidine => N-formiminoglutamate => glutamate (module M00045, complete in this genome)
Step 1: L-Histidine <=> Urocanate. L-Histidine <=> Urocanate + Ammonia (R01168, EC 4.3.1.3). Catalysed by histidine ammonia-lyase: A8F97_18655.
Step 2: Urocanate <=> 4-Imidazolone-5-propanoate. 4-Imidazolone-5-propanoate <=> Urocanate + H2O (R02914, EC 4.2.1.49). Catalysed by urocanate hydratase: A8F97_18680.
Step 3: 4-Imidazolone-5-propanoate <=> N-Formimino-L-glutamate. 4-Imidazolone-5-propanoate + H2O <=> N-Formimino-L-glutamate (R02288, EC 3.5.2.7). Catalysed by imidazolonepropionase: A8F97_18685.
Step 4: N-Formimino-L-glutamate <=> N-Formyl-L-glutamate. N-Formimino-L-glutamate + H2O <=> N-Formyl-L-glutamate + Ammonia (R02286, EC 3.5.3.13). Catalysed by formimidoylglutamate deiminase: A8F97_18640.
Step 5: N-Formyl-L-glutamate <=> L-Glutamate. N-Formyl-L-glutamate + H2O <=> Formate + L-Glutamate (R00525, EC 3.5.1.68). Catalysed by N-formylglutamate deformylase: A8F97_18690.

## NAD biosynthesis, aspartate => quinolinate => NAD (module M00115, complete in this genome)
Step 1: L-Aspartate <=> Iminoaspartate. L-Aspartate + Oxygen <=> Iminoaspartate + Hydrogen peroxide (R00481, EC 1.4.3.16). Catalysed by L-aspartate oxidase: A8F97_12875.
Step 2: Iminoaspartate <=> Quinolinate. Quinolinate + 2 H2O + Orthophosphate <=> Iminoaspartate + Glycerone phosphate (R04292, EC 2.5.1.72). Catalysed by quinolinate synthase: A8F97_03285.
Step 3: Quinolinate <=> Nicotinate D-ribonucleotide. Nicotinate D-ribonucleotide + Diphosphate + CO2 <=> Quinolinate + 5-Phospho-alpha-D-ribose 1-diphosphate (R03348, EC 2.4.2.19). Catalysed by nicotinate-nucleotide pyrophosphorylase (carboxylating): A8F97_22695.
Step 4: Nicotinate D-ribonucleotide <=> Deamino-NAD+. ATP + Nicotinate D-ribonucleotide <=> Diphosphate + Deamino-NAD+ (R03005, EC 2.7.7.1, 2.7.7.18). Catalysed by nicotinate-nucleotide adenylyltransferase: A8F97_02915; HTH-type transcriptional regulator, transcriptional repressor of NAD biosynthesis genes: A8F97_15650.
Step 5: Deamino-NAD+ <=> NAD+. ATP + Deamino-NAD+ + Ammonia <=> AMP + Diphosphate + NAD+ (R00189, EC 6.3.1.5). Catalysed by NAD+ synthase: A8F97_07655.

## Pantothenate biosynthesis, valine/L-aspartate => pantothenate (module M00119, complete in this genome)
Step 1: L-Valine <=> 3-Methyl-2-oxobutanoic acid. Reaction R01214 (A8F97_20385), as in step 5 of module M00019.
Step 2: 3-Methyl-2-oxobutanoic acid <=> 2-Dehydropantoate. 5,10-Methylenetetrahydrofolate + 3-Methyl-2-oxobutanoic acid + H2O <=> Tetrahydrofolate + 2-Dehydropantoate (R01226, EC 2.1.2.11). Catalysed by 3-methyl-2-oxobutanoate hydroxymethyltransferase: A8F97_13095.
Step 3: 2-Dehydropantoate <=> (R)-Pantoate. (R)-Pantoate + NADP+ <=> 2-Dehydropantoate + NADPH + H+ (R02472, EC 1.1.1.169). Catalysed by 2-dehydropantoate 2-reductase: A8F97_02270.
Step 4: New starting compound: L-Aspartate <=> beta-Alanine. L-Aspartate <=> beta-Alanine + CO2 (R00489, EC 4.1.1.11). Catalysed by aspartate 1-decarboxylase: A8F97_13105.
Step 5: (R)-Pantoate + beta-Alanine <=> Pantothenate. ATP + (R)-Pantoate + beta-Alanine <=> AMP + Diphosphate + Pantothenate (R02473, EC 6.3.2.1). Catalysed by pantoate--beta-alanine ligase: A8F97_13100.

## Coenzyme A biosynthesis, pantothenate => CoA (module M00120, complete in this genome)
Step 1: Pantothenate <=> D-4'-Phosphopantothenate. ATP + Pantothenate <=> ADP + D-4'-Phosphopantothenate (R03018, EC 2.7.1.33). Catalysed by type I pantothenate kinase: A8F97_17390.
Step 2: D-4'-Phosphopantothenate <=> (R)-4'-Phosphopantothenoyl-L-cysteine. CTP + D-4'-Phosphopantothenate + L-Cysteine <=> CMP + Diphosphate + (R)-4'-Phosphopantothenoyl-L-cysteine (R04231, EC 6.3.2.5). Catalysed by phosphopantothenoylcysteine decarboxylase / phosphopantothenate---cysteine ligase: A8F97_19485.
Step 3: (R)-4'-Phosphopantothenoyl-L-cysteine <=> Pantetheine 4'-phosphate. (R)-4'-Phosphopantothenoyl-L-cysteine <=> Pantetheine 4'-phosphate + CO2 (R03269, EC 4.1.1.36). Catalysed by phosphopantothenoylcysteine decarboxylase / phosphopantothenate---cysteine ligase: A8F97_19485.
Step 4: Pantetheine 4'-phosphate <=> Dephospho-CoA. ATP + Pantetheine 4'-phosphate <=> Diphosphate + Dephospho-CoA (R03035, EC 2.7.7.3). Catalysed by pantetheine-phosphate adenylyltransferase: A8F97_19515.
Step 5: Dephospho-CoA <=> CoA. ATP + Dephospho-CoA <=> ADP + CoA (R00130, EC 2.7.1.24). Catalysed by dephospho-CoA kinase: A8F97_22670.

## Biotin biosynthesis, pimeloyl-ACP/CoA => biotin (module M00123, complete in this genome)
Step 1: Pimeloyl-[acyl-carrier protein] <=> 8-Amino-7-oxononanoate. Pimeloyl-[acyl-carrier protein] + L-Alanine <=> 8-Amino-7-oxononanoate + Acyl-carrier protein + CO2 (R10124, EC 2.3.1.47). Catalysed by 8-amino-7-oxononanoate synthase: A8F97_03855.
Step 2: New starting compound: Pimeloyl-CoA <=> 8-Amino-7-oxononanoate. Pimeloyl-CoA + L-Alanine <=> 8-Amino-7-oxononanoate + CoA + CO2 (R03210, EC 2.3.1.47). Catalysed by 8-amino-7-oxononanoate synthase: A8F97_03855.
Step 3: 8-Amino-7-oxononanoate <=> 7,8-Diaminononanoate. S-Adenosyl-L-methionine + 8-Amino-7-oxononanoate <=> S-Adenosyl-4-methylthio-2-oxobutanoate + 7,8-Diaminononanoate (R03231, EC 2.6.1.62). Catalysed by adenosylmethionine---8-amino-7-oxononanoate aminotransferase: A8F97_03845.
Step 4: 7,8-Diaminononanoate <=> Dethiobiotin. ATP + 7,8-Diaminononanoate + CO2 <=> ADP + Orthophosphate + Dethiobiotin (R03182, EC 6.3.3.3). Catalysed by dethiobiotin synthetase: A8F97_03865, A8F97_06900.
Step 5: Dethiobiotin <=> Biotin. Dethiobiotin + Sulfur donor + 2 S-Adenosyl-L-methionine + 2 e- + 2 H+ <=> Biotin + 2 L-Methionine + 2 5'-Deoxyadenosine (R01078, EC 2.8.1.6). Catalysed by biotin synthase: A8F97_03850.

## Galactonate degradation, De Ley-Doudoroff pathway, galactonate => glycerate-3P (module M00552, complete in this genome)
Step 1: D-Galactonate <=> 2-Dehydro-3-deoxy-D-galactonate. D-Galactonate <=> 2-Dehydro-3-deoxy-D-galactonate + H2O (R03033, EC 4.2.1.6). Catalysed by galactonate dehydratase: A8F97_11005, A8F97_18240.
Step 2: 2-Dehydro-3-deoxy-D-galactonate <=> 2-Dehydro-3-deoxy-6-phospho-D-galactonate. ATP + 2-Dehydro-3-deoxy-D-galactonate <=> ADP + 2-Dehydro-3-deoxy-6-phospho-D-galactonate (R03387, EC 2.7.1.58). Catalysed by 2-dehydro-3-deoxygalactonokinase: A8F97_18250.
Step 3: 2-Dehydro-3-deoxy-6-phospho-D-galactonate <=> D-Glyceraldehyde 3-phosphate. 2-Dehydro-3-deoxy-6-phospho-D-galactonate <=> Pyruvate + D-Glyceraldehyde 3-phosphate (R01064, EC 4.1.2.21). Catalysed by 2-dehydro-3-deoxyphosphogalactonate aldolase: A8F97_18245.
Step 4: D-Glyceraldehyde 3-phosphate <=> 3-Phospho-D-glyceroyl phosphate. Reaction R01061 (A8F97_07325), as in step 6 of module M00001.
Step 5: 3-Phospho-D-glyceroyl phosphate <=> 3-Phospho-D-glycerate. Reaction R01512 (A8F97_22015), as in step 7 of module M00001.

## Dissimilatory nitrate reduction, nitrate => ammonia (module M00530, complete in this genome)
Step 1: Nitrate <=> Nitrite. Nitrite + Acceptor + H2O <=> Nitrate + Reduced acceptor (R00798, EC 1.7.99.-). Catalysed by nitrate reductase / nitrite oxidoreductase, alpha subunit: A8F97_05825; nitrate reductase / nitrite oxidoreductase, beta subunit: A8F97_05830; assimilatory nitrate reductase catalytic subunit: A8F97_11050; nitrate reductase gamma subunit: A8F97_05840; nitrate reductase (cytochrome): A8F97_05055; nitrate reductase (cytochrome), electron transfer subunit: napB (A8F97_05040). Alternatively: Nitrate + Hydroquinone <=> Nitrite + Quinone + H2O (R09497, EC 1.7.5.1). Catalysed by nitrate reductase / nitrite oxidoreductase, alpha subunit: A8F97_05825; nitrate reductase / nitrite oxidoreductase, beta subunit: A8F97_05830; nitrate reductase gamma subunit: A8F97_05840. Alternatively: 2 Ferrocytochrome + Nitrate <=> 2 Ferricytochrome + Nitrite + H2O (R03071, EC 1.9.6.1). Catalysed by nitrate reductase (cytochrome): A8F97_05055.
Step 2: Nitrite <=> Ammonia. Ammonia + 3 NAD+ + 2 H2O <=> Nitrite + 3 NADH + 3 H+ (R00787, EC 1.7.1.15, 1.7.1.4). Catalysed by nitrite reductase [NAD(P)H]: A8F97_11055; nitrite reductase (NADH) large subunit: A8F97_21245; nitrite reductase (NADH) small subunit: nirD (A8F97_21240). Alternatively: Ammonia + 2 H2O + 6 Ferricytochrome c <=> Nitrite + 6 Ferrocytochrome c + 6 H+ (R05712, EC 1.7.2.2). Catalysed by nitrite reductase (cytochrome c-552): A8F97_04955.

## Galacturonate degradation, bacteria, galacturonate => pyruvate + glyceraldehyde-3P (module M00631, complete in this genome)
Step 1: D-Galacturonate <=> D-Tagaturonate (R01983, EC 5.3.1.12). Catalysed by glucuronate isomerase: A8F97_15230.
Step 2: D-Tagaturonate <=> D-Altronate. D-Altronate + NAD+ <=> D-Tagaturonate + NADH + H+ (R02555, EC 1.1.1.58). Catalysed by tagaturonate reductase: A8F97_15225, A8F97_18045.
Step 3: D-Altronate <=> 2-Dehydro-3-deoxy-D-gluconate. D-Altronate <=> 2-Dehydro-3-deoxy-D-gluconate + H2O (R01540, EC 4.2.1.7). Catalysed by altronate hydrolase: A8F97_15220.
Step 4: 2-Dehydro-3-deoxy-D-gluconate <=> 2-Dehydro-3-deoxy-6-phospho-D-gluconate. Reaction R01541 (A8F97_17955), as in step 4 of module M00061.
Step 5: 2-Dehydro-3-deoxy-6-phospho-D-gluconate <=> Pyruvate + D-Glyceraldehyde 3-phosphate. Reaction R05605 (A8F97_08280), as in step 5 of module M00061.

## Molybdenum cofactor biosynthesis, GTP => molybdenum cofactor (module M00880, complete in this genome)
Step 1: GTP <=> (8S)-3',8-Cyclo-7,8-dihydroguanosine 5'-triphosphate. GTP + S-Adenosyl-L-methionine + Reduced acceptor <=> (8S)-3',8-Cyclo-7,8-dihydroguanosine 5'-triphosphate + 5'-Deoxyadenosine + L-Methionine + Acceptor (R09394, EC 4.1.99.22). Catalysed by GTP 3',8-cyclase: moaA (A8F97_03895).
Step 2: (8S)-3',8-Cyclo-7,8-dihydroguanosine 5'-triphosphate <=> Precursor Z. (8S)-3',8-Cyclo-7,8-dihydroguanosine 5'-triphosphate + H2O <=> Precursor Z + Diphosphate (R11372, EC 4.6.1.17). Catalysed by cyclic pyranopterin monophosphate synthase: A8F97_03905.
Step 3: Precursor Z <=> Molybdopterin. Precursor Z + 2 Thiocarboxy-[sulfur-carrier protein] <=> Molybdopterin + 2 Sulfur-carrier protein (R09395, EC 2.8.1.12). Catalysed by molybdopterin synthase catalytic subunit: moaE (A8F97_03915).
Step 4: Molybdopterin <=> Adenylated molybdopterin. ATP + Molybdopterin <=> Diphosphate + Adenylated molybdopterin (R09726, EC 2.7.7.75). Catalysed by molybdopterin adenylyltransferase: A8F97_03900; molybdopterin adenylyltransferase: A8F97_22210.
Step 5: Adenylated molybdopterin <=> Molybdoenzyme molybdenum cofactor. Adenylated molybdopterin + Molybdate <=> Molybdoenzyme molybdenum cofactor + AMP + H2O (R09735, EC 2.10.1.1). Catalysed by molybdopterin molybdotransferase: A8F97_03790.

## Adenine ribonucleotide biosynthesis, IMP => ADP,ATP (module M00049, complete in this genome)
Step 1: IMP <=> N6-(1,2-Dicarboxyethyl)-AMP. GTP + IMP + L-Aspartate <=> GDP + Orthophosphate + N6-(1,2-Dicarboxyethyl)-AMP (R01135, EC 6.3.4.4). Catalysed by adenylosuccinate synthase: A8F97_21940.
Step 2: N6-(1,2-Dicarboxyethyl)-AMP <=> AMP. N6-(1,2-Dicarboxyethyl)-AMP <=> Fumarate + AMP (R01083, EC 4.3.2.2). Catalysed by adenylosuccinate lyase: A8F97_08115, A8F97_20565.
Step 3: AMP <=> ADP. ATP + AMP <=> 2 ADP (R00127, EC 2.7.4.3). Catalysed by adenylate kinase: A8F97_02495.
Step 4: ADP <=> ATP. ATP + NDP <=> ADP + Nucleoside triphosphate (R00331, EC 2.7.4.6). Catalysed by nucleoside-diphosphate kinase: A8F97_12585.

## CMP-KDO biosynthesis, ribulose-5P => CMP-KDO (module M00063, complete in this genome)
Step 1: D-Ribulose 5-phosphate <=> D-Arabinose 5-phosphate. D-Arabinose 5-phosphate <=> D-Ribulose 5-phosphate (R01530, EC 5.3.1.13). Catalysed by arabinose-5-phosphate isomerase: A8F97_16930.
Step 2: D-Arabinose 5-phosphate <=> 3-Deoxy-D-manno-octulosonate 8-phosphate. 3-Deoxy-D-manno-octulosonate 8-phosphate + Orthophosphate <=> Phosphoenolpyruvate + D-Arabinose 5-phosphate + H2O (R03254, EC 2.5.1.55). Catalysed by 2-dehydro-3-deoxyphosphooctonate aldolase (KDO 8-P synthase): A8F97_06620.
Step 3: 3-Deoxy-D-manno-octulosonate 8-phosphate <=> 3-Deoxy-D-manno-octulosonate. 3-Deoxy-D-manno-octulosonate 8-phosphate + H2O <=> 3-Deoxy-D-manno-octulosonate + Orthophosphate (R03350, EC 3.1.3.45). Catalysed by 3-deoxy-D-manno-octulosonate 8-phosphate phosphatase (KDO 8-P phosphatase): A8F97_16935.
Step 4: 3-Deoxy-D-manno-octulosonate <=> CMP-3-deoxy-D-manno-octulosonate. CTP + 3-Deoxy-D-manno-octulosonate <=> Diphosphate + CMP-3-deoxy-D-manno-octulosonate (R03351, EC 2.7.7.38). Catalysed by 3-deoxy-manno-octulosonate cytidylyltransferase (CMP-KDO synthetase): A8F97_08635.

## Assimilatory sulfate reduction, sulfate => H2S (module M00176, complete in this genome)
Step 1: Sulfate <=> Adenylyl sulfate. ATP + Sulfate <=> Diphosphate + Adenylyl sulfate (R00529, EC 2.7.7.4). Catalysed by sulfate adenylyltransferase subunit 1: A8F97_01015; sulfate adenylyltransferase subunit 2: A8F97_01010.
Step 2: Adenylyl sulfate <=> 3'-Phosphoadenylyl sulfate. ATP + Adenylyl sulfate <=> ADP + 3'-Phosphoadenylyl sulfate (R00509, EC 2.7.1.25). Catalysed by adenylylsulfate kinase: A8F97_01020.
Step 3: 3'-Phosphoadenylyl sulfate <=> Sulfite. Thioredoxin + 3'-Phosphoadenylyl sulfate <=> Thioredoxin disulfide + Sulfite + Adenosine 3',5'-bisphosphate (R02021, EC 1.8.4.8). Catalysed by phosphoadenosine phosphosulfate reductase: A8F97_00975.
Step 4: Sulfite <=> Hydrogen sulfide. Hydrogen sulfide + 3 NADP+ + 3 H2O <=> Sulfite + 3 NADPH + 3 H+ (R00858, EC 1.8.1.2). Catalysed by sulfite reductase (NADPH) flavoprotein alpha-component: A8F97_00965, A8F97_15100; sulfite reductase (NADPH) hemoprotein beta-component: A8F97_00970.

## Glycine cleavage system (module M00621, complete in this genome)
Step 1: Glycine + Lipoylprotein <=> [Protein]-S8-aminomethyldihydrolipoyllysine + CO2 (R03425, EC 1.4.4.2). Catalysed by glycine cleavage system P protein (glycine dehydrogenase): A8F97_14740.
Step 2: [Protein]-S8-aminomethyldihydrolipoyllysine + Tetrahydrofolate <=> Dihydrolipoylprotein + 5,10-Methylenetetrahydrofolate + Ammonia (R04125, EC 2.1.2.10). Catalysed by glycine cleavage system T protein (aminomethyltransferase): gcvT (A8F97_14750).
Step 3: Dihydrolipoylprotein <=> Lipoylprotein. Dihydrolipoylprotein + NAD+ <=> Lipoylprotein + NADH + H+ (R03815, EC 1.8.1.4). Catalysed by dihydrolipoyl dehydrogenase: A8F97_22735.
Step 4: From the substrate of step 2: Glycine + Tetrahydrofolate <=> Ammonia + 5,10-Methylenetetrahydrofolate. Glycine + Tetrahydrofolate + NAD+ <=> 5,10-Methylenetetrahydrofolate + Ammonia + CO2 + NADH + H+ (R01221, EC 1.4.1.27). Catalysed by glycine cleavage system P protein (glycine dehydrogenase): A8F97_14740; dihydrolipoyl dehydrogenase: A8F97_22735; glycine cleavage system T protein (aminomethyltransferase): gcvT; glycine cleavage system H protein: A8F97_14745.

## Galactose degradation, Leloir pathway, galactose => alpha-D-glucose-1P (module M00632, complete in this genome)
Step 1: D-Galactose <=> alpha-D-Galactose (R10619, EC 5.1.3.3). Catalysed by aldose 1-epimerase: A8F97_03350.
Step 2: alpha-D-Galactose <=> alpha-D-Galactose 1-phosphate. ATP + alpha-D-Galactose <=> ADP + alpha-D-Galactose 1-phosphate (R01092, EC 2.7.1.6). Catalysed by galactokinase: A8F97_12240.
Step 3: alpha-D-Galactose 1-phosphate + UDP-glucose <=> UDP-alpha-D-galactose + D-Glucose 1-phosphate. UDP-glucose + alpha-D-Galactose 1-phosphate <=> D-Glucose 1-phosphate + UDP-alpha-D-galactose (R00955, EC 2.7.7.12). Catalysed by UDPglucose--hexose-1-phosphate uridylyltransferase: A8F97_12245.
Step 4: UDP-alpha-D-galactose <=> UDP-glucose. UDP-glucose <=> UDP-alpha-D-galactose (R00291, EC 5.1.3.2). Catalysed by UDP-glucose 4-epimerase: A8F97_03355.

## Leucine biosynthesis, 2-oxoisovalerate => 2-oxoisocaproate (module M00432, complete in this genome)
Step 1: 3-Methyl-2-oxobutanoic acid + Acetyl-CoA <=> alpha-Isopropylmalate. alpha-Isopropylmalate + CoA <=> Acetyl-CoA + 3-Methyl-2-oxobutanoic acid + H2O (R01213, EC 2.3.3.13). Catalysed by 2-isopropylmalate synthase: A8F97_22530.
Step 2: alpha-Isopropylmalate => (2R,3S)-3-Isopropylmalate. alpha-Isopropylmalate <=> 2-Isopropylmaleate + H2O (R03968, EC 4.2.1.33). Catalysed by 3-isopropylmalate/(R)-2-methylmalate dehydratase large subunit: A8F97_12405, A8F97_22520; 3-isopropylmalate/(R)-2-methylmalate dehydratase small subunit: A8F97_12400, A8F97_22515. Then: (2R,3S)-3-Isopropylmalate <=> 2-Isopropylmaleate + H2O (R04001, EC 4.2.1.33). Catalysed by 3-isopropylmalate/(R)-2-methylmalate dehydratase large subunit: A8F97_12405, A8F97_22520; 3-isopropylmalate/(R)-2-methylmalate dehydratase small subunit: A8F97_12400, A8F97_22515.
Step 3: (2R,3S)-3-Isopropylmalate <=> 4-Methyl-2-oxopentanoate. (2R,3S)-3-Isopropylmalate + NAD+ <=> (2S)-2-Isopropyl-3-oxosuccinate + NADH + H+ (R04426, EC 1.1.1.85). Catalysed by 3-isopropylmalate dehydrogenase: A8F97_22525. Then: 4-Methyl-2-oxopentanoate + CO2 <=> (2S)-2-Isopropyl-3-oxosuccinate (R01652). Non-enzymatic.

## Fatty acid biosynthesis, initiation (module M00082, complete in this genome)
Step 1: Acetyl-CoA <=> Malonyl-CoA. ATP + Acetyl-CoA + HCO3- <=> ADP + Orthophosphate + Malonyl-CoA (R00742, EC 6.4.1.2). Catalysed by acetyl-CoA carboxylase, biotin carboxylase subunit: A8F97_17090; acetyl-CoA carboxylase carboxyl transferase subunit alpha: A8F97_01940; acetyl-CoA carboxylase carboxyl transferase subunit beta: A8F97_11425; acetyl-CoA carboxylase biotin carboxyl carrier protein: A8F97_17085.
Step 2: Malonyl-CoA <=> Malonyl-[acyl-carrier protein]. Malonyl-CoA + Acyl-carrier protein <=> CoA + Malonyl-[acyl-carrier protein] (R01626, EC 2.3.1.39). Catalysed by [acyl-carrier-protein] S-malonyltransferase: A8F97_04595.
Step 3: From the substrate of step 1: Acetyl-CoA <=> Acetyl-[acyl-carrier protein]. Reaction R01624. No gene is listed for this step.
Step 4: Acetyl-[acyl-carrier protein] + Malonyl-[acyl-carrier protein] <=> Acetoacetyl-[acp]. Reaction R04355 (A8F97_11470, A8F97_18550, A8F97_04610, A8F97_18535), as in step 1 of module M00083.
  Alternative to steps 3-4: Acetyl-CoA + Malonyl-[acyl-carrier protein] <=> Acetoacetyl-[acp]. Acetyl-CoA + Malonyl-[acyl-carrier protein] <=> Acetoacetyl-[acp] + CoA + CO2 (R10707, EC 2.3.1.180). Catalysed by 3-oxoacyl-[acyl-carrier-protein] synthase III: A8F97_04590, A8F97_19325.

## Pyruvate oxidation, pyruvate => acetyl-CoA (module M00307, complete in this genome)
Step 1: Pyruvate + Thiamin diphosphate => 2-(alpha-Hydroxyethyl)thiamine diphosphate. Pyruvate + Thiamin diphosphate <=> 2-(alpha-Hydroxyethyl)thiamine diphosphate + CO2 (R00014, EC 1.2.4.1, 2.2.1.6). Catalysed by pyruvate dehydrogenase E1 component: A8F97_22725; acetolactate synthase I/II/III large subunit: A8F97_14760, A8F97_20375, A8F97_22440, A8F97_22540; acetolactate synthase I/III small subunit: A8F97_22435, A8F97_22545; acetolactate synthase II small subunit: ilvM.
Step 2: 2-(alpha-Hydroxyethyl)thiamine diphosphate + Enzyme N6-(lipoyl)lysine <=> [Dihydrolipoyllysine-residue acetyltransferase] S-acetyldihydrolipoyllysine + Thiamin diphosphate (R03270, EC 1.2.4.1). Catalysed by pyruvate dehydrogenase E1 component: A8F97_22725.
Step 3: [Dihydrolipoyllysine-residue acetyltransferase] S-acetyldihydrolipoyllysine => Acetyl-CoA + Enzyme N6-(dihydrolipoyl)lysine. Acetyl-CoA + Enzyme N6-(dihydrolipoyl)lysine <=> CoA + [Dihydrolipoyllysine-residue acetyltransferase] S-acetyldihydrolipoyllysine (R02569, EC 2.3.1.12). Catalysed by pyruvate dehydrogenase E2 component (dihydrolipoyllysine-residue acetyltransferase): aceF (A8F97_22730).
  Alternative to steps 1-3: Pyruvate <=> Acetyl-CoA. Pyruvate + CoA + NAD+ <=> Acetyl-CoA + CO2 + NADH + H+ (R00209, EC 1.2.1.104). Catalysed by pyruvate dehydrogenase E1 component: A8F97_22725; dihydrolipoyl dehydrogenase: A8F97_22735; pyruvate dehydrogenase E2 component (dihydrolipoyllysine-residue acetyltransferase): aceF. Alternatively: 2 Reduced ferredoxin + Acetyl-CoA + CO2 + 2 H+ <=> 2 Oxidized ferredoxin + Pyruvate + CoA (R01196, EC 1.2.7.1). Catalysed by pyruvate-ferredoxin/flavodoxin oxidoreductase: A8F97_14260. Alternatively: Pyruvate + CoA + Oxidized flavodoxin <=> Acetyl-CoA + CO2 + Reduced flavodoxin (R10866, EC 1.2.8.1). Catalysed by pyruvate-ferredoxin/flavodoxin oxidoreductase: A8F97_14260.
Step 4: Enzyme N6-(dihydrolipoyl)lysine <=> Enzyme N6-(lipoyl)lysine. Reaction R07618 (A8F97_22735), as in step 6 of module M00009.

## dTDP-L-Rha biosynthesis, Glc-1P => dTDP-L-Rha (module M00793, complete in this genome)
Step 1: D-Glucose 1-phosphate <=> dTDP-glucose. dTTP + D-Glucose 1-phosphate <=> Diphosphate + dTDP-glucose (R02328, EC 2.7.7.24). Catalysed by glucose-1-phosphate thymidylyltransferase: A8F97_03585.
Step 2: dTDP-glucose <=> dTDP-4-oxo-6-deoxy-D-glucose. dTDP-glucose <=> dTDP-4-oxo-6-deoxy-D-glucose + H2O (R06513, EC 4.2.1.46). Catalysed by dTDP-glucose 4,6-dehydratase: A8F97_20490.
Step 3: dTDP-4-oxo-6-deoxy-D-glucose <=> dTDP-4-dehydro-beta-L-rhamnose (R06514, EC 5.1.3.13). Catalysed by dTDP-4-dehydrorhamnose 3,5-epimerase: A8F97_03580.
Step 4: dTDP-4-dehydro-beta-L-rhamnose <=> dTDP-L-rhamnose. dTDP-L-rhamnose + NADP+ <=> dTDP-4-dehydro-beta-L-rhamnose + NADPH + H+ (R02777, EC 1.1.1.133). Catalysed by dTDP-4-dehydrorhamnose reductase: A8F97_03575.

## Glycogen biosynthesis, glucose-1P => glycogen/starch (module M00854, complete in this genome)
Step 1: D-Glucose 1-phosphate <=> UDP-glucose. UTP + D-Glucose 1-phosphate <=> Diphosphate + UDP-glucose (R00289, EC 2.7.7.9). Catalysed by UTP--glucose-1-phosphate uridylyltransferase: A8F97_03590, A8F97_07225.
Step 2: UDP-glucose <=> Amylose. Reaction R00292. No gene is listed for this step.
Step 3: From the substrate of step 1: D-Glucose 1-phosphate <=> ADP-glucose. ATP + D-Glucose 1-phosphate <=> Diphosphate + ADP-glucose (R00948, EC 2.7.7.27). Catalysed by glucose-1-phosphate adenylyltransferase: A8F97_20820.
Step 4: ADP-glucose <=> Amylose. ADP-glucose + Amylose <=> ADP + Amylose (R02421, EC 2.4.1.21). Catalysed by starch synthase: A8F97_20825.
Step 5: Amylose <=> Starch (R02110, EC 2.4.1.18). Catalysed by 1,4-alpha-glucan branching enzyme: A8F97_20810.

## Lipoic acid biosynthesis, plants and bacteria, octanoyl-ACP => dihydrolipoyl-E2/H (module M00881, complete in this genome)
Step 1: Octanoyl-[acp] <=> [Lipoyl-carrier protein E2]-N6-octanoyl-L-lysine. Octanoyl-[acp] + Lipoyl-carrier protein E2 <=> [Lipoyl-carrier protein E2]-N6-octanoyl-L-lysine + Acyl-carrier protein (R12427, EC 2.3.1.181). Catalysed by lipoyl(octanoyl) transferase: A8F97_02875.
Step 2: [Lipoyl-carrier protein E2]-N6-octanoyl-L-lysine <=> Enzyme N6-(dihydrolipoyl)lysine. [Lipoyl-carrier protein E2]-N6-octanoyl-L-lysine + [Fe-S] cluster scaffold protein carrying a [4Fe-4S]2+ cluster + 2 S-Adenosyl-L-methionine + 2 Reduced [2Fe-2S] ferredoxin + 8 H+ <=> Enzyme N6-(dihydrolipoyl)lysine + [Fe-S] cluster scaffold protein + 2 Hydrogen sulfide + 4 Fe2+ + 2 L-Methionine + 2 5'-Deoxyadenosine + 2 Oxidized [2Fe-2S] ferredoxin (R12423, EC 2.8.1.8). Catalysed by lipoyl synthase: A8F97_02870.
Step 3: From the substrate of step 1: Octanoyl-[acp] <=> [Glycine cleavage system H]-N6-octanoyl-L-lysine. Octanoyl-[acp] + Glycine cleavage system H <=> [Glycine cleavage system H]-N6-octanoyl-L-lysine + Acyl-carrier protein (R12428, EC 2.3.1.181). Catalysed by lipoyl(octanoyl) transferase: A8F97_02875.
Step 4: [Glycine cleavage system H]-N6-octanoyl-L-lysine <=> Dihydrolipoylprotein. [Glycine cleavage system H]-N6-octanoyl-L-lysine + [Fe-S] cluster scaffold protein carrying a [4Fe-4S]2+ cluster + 2 S-Adenosyl-L-methionine + 2 Reduced [2Fe-2S] ferredoxin + 8 H+ <=> Dihydrolipoylprotein + [Fe-S] cluster scaffold protein + 2 Hydrogen sulfide + 4 Fe2+ + 2 L-Methionine + 2 5'-Deoxyadenosine + 2 Oxidized [2Fe-2S] ferredoxin (R12424, EC 2.8.1.8). Catalysed by lipoyl synthase: A8F97_02870.

## Aerobactin biosynthesis, lysine => aerobactin (module M00918, complete in this genome)
Step 1: L-Lysine <=> N6-Hydroxy-L-lysine. L-Lysine + Oxygen + NADPH + H+ <=> N6-Hydroxy-L-lysine + NADP+ + H2O (R00448, EC 1.14.13.59). Catalysed by lysine N6-hydroxylase: A8F97_14180.
Step 2: N6-Hydroxy-L-lysine <=> N6-Acetyl-N6-hydroxy-L-lysine. Acetyl-CoA + N6-Hydroxy-L-lysine <=> CoA + N6-Acetyl-N6-hydroxy-L-lysine (R03168, EC 2.3.1.102). Catalysed by acetyl CoA:N6-hydroxylysine acetyl transferase: A8F97_14190.
Step 3: N6-Acetyl-N6-hydroxy-L-lysine + Citrate <=> N2-Citryl-N6-acetyl-N6-hydroxy-L-lysine. Citrate + N6-Acetyl-N6-hydroxy-L-lysine + ATP <=> N2-Citryl-N6-acetyl-N6-hydroxy-L-lysine + AMP + Diphosphate (R10090, EC 6.3.2.38). Catalysed by N2-citryl-N6-acetyl-N6-hydroxylysine synthase: A8F97_14195.
Step 4: N2-Citryl-N6-acetyl-N6-hydroxy-L-lysine <=> Aerobactin. N2-Citryl-N6-acetyl-N6-hydroxy-L-lysine + N6-Acetyl-N6-hydroxy-L-lysine + ATP <=> Aerobactin + AMP + Diphosphate (R10091, EC 6.3.2.39). Catalysed by aerobactin synthase: A8F97_14185.

## Thiamine salvage pathway, HMP/HET => TMP (module M00899, complete in this genome)
Step 1: 5-(2-Hydroxyethyl)-4-methylthiazole <=> 4-Methyl-5-(2-phosphooxyethyl)thiazole. ATP + 5-(2-Hydroxyethyl)-4-methylthiazole <=> ADP + 4-Methyl-5-(2-phosphooxyethyl)thiazole (R04448, EC 2.7.1.50). Catalysed by hydroxyethylthiazole kinase: A8F97_12370.
Step 2: New starting compound: 4-Amino-5-hydroxymethyl-2-methylpyrimidine <=> 4-Amino-2-methyl-5-(phosphooxymethyl)pyrimidine. ATP + 4-Amino-5-hydroxymethyl-2-methylpyrimidine <=> ADP + 4-Amino-2-methyl-5-(phosphooxymethyl)pyrimidine (R03471, EC 2.7.1.49). Catalysed by hydroxymethylpyrimidine/phosphomethylpyrimidine kinase: A8F97_12365.
Step 3: 4-Amino-2-methyl-5-(phosphooxymethyl)pyrimidine <=> 4-Amino-5-hydroxymethyl-2-methylpyrimidine diphosphate. Reaction R04509 (A8F97_12365), as in step 7 of module M00127.
Step 4: 4-Amino-5-hydroxymethyl-2-methylpyrimidine diphosphate + 4-Methyl-5-(2-phosphooxyethyl)thiazole <=> Thiamin monophosphate. 4-Amino-5-hydroxymethyl-2-methylpyrimidine diphosphate + 4-Methyl-5-(2-phosphooxyethyl)thiazole <=> Diphosphate + Thiamin monophosphate (R03223, EC 2.5.1.3). Catalysed by thiamine-phosphate pyrophosphorylase: A8F97_17280.

## dTDP-D-Fuc4NAc biosynthesis, Glc-1P => dTDP-D-Fuc4NAc (module M01025, complete in this genome)
Step 1: D-Glucose 1-phosphate <=> dTDP-glucose. Reaction R02328 (A8F97_03585), as in step 1 of module M00793.
Step 2: dTDP-glucose <=> dTDP-4-oxo-6-deoxy-D-glucose. Reaction R06513 (A8F97_20490), as in step 2 of module M00793.
Step 3: dTDP-4-oxo-6-deoxy-D-glucose <=> dTDP-4-amino-4,6-dideoxy-D-galactose. dTDP-4-amino-4,6-dideoxy-D-galactose + 2-Oxoglutarate <=> dTDP-4-oxo-6-deoxy-D-glucose + L-Glutamate (R04438, EC 2.6.1.59). Catalysed by dTDP-4-amino-4,6-dideoxygalactose transaminase: A8F97_20500.
Step 4: dTDP-4-amino-4,6-dideoxy-D-galactose <=> dTDP-4-acetamido-4,6-dideoxy-alpha-D-galactose. Acetyl-CoA + dTDP-4-amino-4,6-dideoxy-D-galactose <=> CoA + dTDP-4-acetamido-4,6-dideoxy-alpha-D-galactose (R10142, EC 2.3.1.210). Catalysed by dTDP-4-amino-4,6-dideoxy-D-galactose acyltransferase: A8F97_20495.

## Serine biosynthesis, glycerate-3P => serine (module M00020, complete in this genome)
Step 1: 3-Phospho-D-glycerate <=> 3-Phosphonooxypyruvate. 3-Phospho-D-glycerate + NAD+ <=> 3-Phosphonooxypyruvate + NADH + H+ (R01513, EC 1.1.1.95). Catalysed by D-3-phosphoglycerate dehydrogenase / 2-oxoglutarate reductase: A8F97_22120.
Step 2: 3-Phosphonooxypyruvate <=> O-Phospho-L-serine. O-Phospho-L-serine + 2-Oxoglutarate <=> 3-Phosphonooxypyruvate + L-Glutamate (R04173, EC 2.6.1.52). Catalysed by phosphoserine aminotransferase: A8F97_08845.
Step 3: O-Phospho-L-serine <=> L-Serine. O-Phospho-L-serine + H2O <=> L-Serine + Orthophosphate (R00582, EC 3.1.3.3). Catalysed by phosphoserine phosphatase: A8F97_15640.

## Phenylalanine biosynthesis, chorismate => phenylpyruvate => phenylalanine (module M00024, complete in this genome)
Step 1: Chorismate <=> Prephenate (R01715, EC 5.4.99.5). Catalysed by chorismate mutase: A8F97_03620; chorismate mutase / prephenate dehydratase: A8F97_13260; chorismate mutase / prephenate dehydrogenase: tyrA (A8F97_13265).
Step 2: Prephenate <=> Phenylpyruvate. Prephenate <=> Phenylpyruvate + H2O + CO2 (R01373, EC 4.2.1.51). Catalysed by chorismate mutase / prephenate dehydratase: A8F97_13260.
Step 3: Phenylpyruvate <=> L-Phenylalanine. L-Phenylalanine + 2-Oxoglutarate <=> Phenylpyruvate + L-Glutamate (R00694, EC 2.6.1.1, 2.6.1.57, 2.6.1.9). Catalysed by aspartate aminotransferase: A8F97_08580; histidinol-phosphate aminotransferase: A8F97_06870, A8F97_08795; aromatic-amino-acid transaminase: A8F97_00445.

## Tyrosine biosynthesis, chorismate => HPP => tyrosine (module M00025, complete in this genome)
Step 1: Chorismate <=> Prephenate. Reaction R01715 (A8F97_03620, A8F97_13260, tyrA), as in step 1 of module M00024.
Step 2: Prephenate <=> 3-(4-Hydroxyphenyl)pyruvate. Prephenate + NAD+ <=> 3-(4-Hydroxyphenyl)pyruvate + CO2 + NADH + H+ (R01728, EC 1.3.1.12). Catalysed by chorismate mutase / prephenate dehydrogenase: tyrA.
Step 3: 3-(4-Hydroxyphenyl)pyruvate <=> L-Tyrosine. L-Tyrosine + 2-Oxoglutarate <=> 3-(4-Hydroxyphenyl)pyruvate + L-Glutamate (R00734, EC 2.6.1.1, 2.6.1.57, 2.6.1.9). Catalysed by aspartate aminotransferase: A8F97_08580; histidinol-phosphate aminotransferase: A8F97_06870, A8F97_08795; aromatic-amino-acid transaminase: A8F97_00445.

## Proline biosynthesis, glutamate => proline (module M00015, complete in this genome)
Step 1: L-Glutamate <=> L-Glutamyl 5-phosphate. ATP + L-Glutamate <=> ADP + L-Glutamyl 5-phosphate (R00239, EC 2.7.2.11). Catalysed by glutamate 5-kinase: A8F97_01485.
Step 2: L-Glutamyl 5-phosphate <=> L-Glutamate 5-semialdehyde. L-Glutamate 5-semialdehyde + Orthophosphate + NADP+ <=> L-Glutamyl 5-phosphate + NADPH + H+ (R03313, EC 1.2.1.41). Catalysed by glutamate-5-semialdehyde dehydrogenase: A8F97_01490.
Step 3: L-Glutamate 5-semialdehyde <=> (S)-1-Pyrroline-5-carboxylate. L-Glutamate 5-semialdehyde <=> (S)-1-Pyrroline-5-carboxylate + H2O (R03314). Non-enzymatic.
Step 4: (S)-1-Pyrroline-5-carboxylate <=> L-Proline. L-Proline + NADP+ <=> (S)-1-Pyrroline-5-carboxylate + NADPH + H+ (R01251, EC 1.5.1.2). Catalysed by pyrroline-5-carboxylate reductase: A8F97_00605.
